Path2Models BMID000000142236: Cysteine and methionine metabolism
Organism: Listeria monocytogenes serotype 7 str. SLCC2482
28 reactions and 23 genes.
The model assigns no subsystems; reactions are grouped by the KEGG pathway of their KEGG reaction, so a group may be only a fragment of its pathway. Arrows are two-way because the pipeline did not curate directions.

- ATP + L-aspartate(1-) ⇌ 4-phosphonato-L-aspartic acid(2-) + ADP in the intracellular. ATP:L-aspartate 4-phosphotransferase (EC 2.7.2.4), encoded by LMOSLCC2482_1275 or LMOSLCC2482_1491 or LMOSLCC2482_2377. KEGG R00480.
- H(+) + 4-phosphonato-L-aspartic acid(2-) + NADPH ⇌ L-aspartate 4-semialdehyde + NADP(+) + phosphate in the intracellular. L-Aspartate-4-semialdehyde:NADP+ oxidoreductase (phosphorylating) (EC 1.2.1.11), encoded by LMOSLCC2482_1492. KEGG R02291.
- H(+) + NADH(2-) + L-aspartate 4-semialdehyde ⇌ L-homoserine zwitterion + NAD(+) in the intracellular. L-Homoserine:NAD+ oxidoreductase (EC 1.1.1.3), encoded by LMOSLCC2482_2551. KEGG R01773.
- H(+) + L-aspartate 4-semialdehyde + NADPH ⇌ L-homoserine zwitterion + NADP(+) in the intracellular. L-homoserine:NADP+ oxidoreductase (EC 1.1.1.3), encoded by LMOSLCC2482_2551. KEGG R01775.
- CoA + O-acetyl-L-homoserine zwitterion ⇌ acetyl-CoA(4-) + L-homoserine zwitterion in the intracellular. Acetyl-CoA:L-homoserine O-acetyltransferase (EC 2.3.1.31), encoded by LMOSLCC2482_0596. KEGG R01776.
- CoA + O-acetyl-L-serine zwitterion ⇌ acetyl-CoA(4-) + L-serine in the intracellular. acetyl-CoA:L-serine O-acetyltransferase (EC 2.3.1.30), encoded by LMOSLCC2482_0238. KEGG R00586.
- 2-aminoacrylic acid + H2O ⇌ L-serine in the intracellular. L-Serine hydro-lyase (EC 4.3.1.17), encoded by LMOSLCC2482_1874 or LMOSLCC2482_1875. KEGG R00590.
- H(+) + NADH(2-) + 3-mercaptopyruvate ⇌ NAD(+) + 3-Mercaptolactate in the intracellular. 3-Mercaptolactate:NAD+ oxidoreductase (EC 1.1.1.27), encoded by LMOSLCC2482_0210 or LMOSLCC2482_1589 or LMOSLCC2482_1730. KEGG R03104.
- adenine + 5-S-methyl-5-thio-alpha-D-ribofuranose ⇌ 5'-S-methyl-5'-thioadenosine + H2O in the intracellular. Methylthioadenosine methylthioribohydrolase (EC 3.2.2.16, 3.2.2.9), encoded by LMOSLCC2482_1549. KEGG R01401.
- H2O + L-cystathionine dizwitterion ⇌ homocysteine zwitterion + NH4(+) + pyruvate in the intracellular. L-cystathionine L-homocysteine-lyase (deaminating; pyruvate-forming) (EC 4.4.1.8), encoded by LMOSLCC2482_1743 or LMOSLCC2482_2373. KEGG R01286.
- homocysteine zwitterion + 5-methyltetrahydropteroyltri-L-glutamate(4-) ⇌ tetrahydropteroyltri-L-glutamate(4-) + L-methionine zwitterion in the intracellular. 5-Methyltetrahydropteroyltri-L-glutamate:L-homocysteine S-methyltransferase (EC 2.1.1.14), encoded by LMOSLCC2482_1745 or LMOSLCC2482_1742. KEGG R04405.
- 4-methylthio-2-oxobutanoate + L-glutamate ⇌ 2-oxoglutarate + L-methionine zwitterion in the intracellular. R07396 (EC 2.6.1.2, 2.6.1.42, 2.6.1.5, 2.6.1.57, 2.6.1.6, 2.6.1.73), encoded by LMOSLCC2482_0294. KEGG R07396.
- 2-oxoglutarate + L-cysteate(1-) ⇌ 3-sulfonatopyruvate(2-) + L-glutamate in the intracellular. L-cysteate:2-oxoglutarate aminotransferase (EC 2.6.1.1), encoded by LMOSLCC2482_1958. KEGG R02433.
- 2-oxoglutarate + 3-sulfino-L-alanine ⇌ 3-sulfinyl-pyruvate + L-glutamate in the intracellular. 3-sulfino-L-alanine:2-oxoglutarate aminotransferase (EC 2.6.1.-, 2.6.1.1), encoded by LMOSLCC2482_1958. KEGG R02619.
- 2-oxoglutarate + L-cysteine zwitterion ⇌ 3-mercaptopyruvate + L-glutamate in the intracellular. L-Cysteine:2-oxoglutarate aminotransferase (EC 2.6.1.1, 2.6.1.3), encoded by LMOSLCC2482_1958. KEGG R00895.
- 2-oxoglutarate + L-cysteine zwitterion ⇌ 3-mercaptopyruvate + glutamate(1-) in the intracellular. L-cysteine:2-oxoglutarate aminotransferase (EC 2.6.1.1), encoded by LMOSLCC2482_1958. KEGG R00896.
- H2O + ATP + L-methionine zwitterion ⇌ diphosphate(3-) + S-adenosyl-L-methionine + phosphate in the intracellular. ATP:L-methionine S-adenosyltransferase (EC 2.5.1.6), encoded by LMOSLCC2482_1727. KEGG R00177.
- H(+) + S-adenosyl-L-homocysteine + L-methionine zwitterion ⇌ homocysteine zwitterion + S-adenosyl-L-methionine in the intracellular. S-Adenosyl-L-methionine:L-homocysteine S-methyltransferase (EC 2.1.1.-, 2.1.1.10), encoded by LMOSLCC2482_1742 or LMOSLCC2482_1745. KEGG R00650.
- homocysteine zwitterion + (S)-4,5-dihydroxypentane-2,3-dione ⇌ S-(5-deoxy-D-ribos-5-yl)-L-homocysteine zwitterion in the intracellular. S-(5-deoxy-D-ribos-5-yl)-L-homocysteine homocysteine-lyase [(4S)-4,5-dihydroxypentan-2,3-dione-forming] (EC 4.4.1.21), encoded by LMOSLCC2482_1337. KEGG R01291.
- adenine + S-(5-deoxy-D-ribos-5-yl)-L-homocysteine zwitterion ⇌ S-adenosyl-L-homocysteine + H2O in the intracellular. S-Adenosyl-L-homocysteine homocysteinylribohydrolase (EC 3.2.2.9), encoded by LMOSLCC2482_1549. KEGG R00194.
- O-acetyl-L-homoserine zwitterion + hydrogen sulfide ⇌ homocysteine zwitterion + acetate in the intracellular. O-acetyl-L-homoserine:hydrogen sulfide S-(3-amino-3-carboxypropyl)transferase (EC 2.5.1.49, 4.2.99.10, 4.2.99.8), encoded by LMOSLCC2482_0597. KEGG R01287.
- acetate + L-cysteine zwitterion ⇌ O-acetyl-L-serine zwitterion + hydrogen sulfide in the intracellular. O3-acetyl-L-serine:hydrogen-sulfide 2-amino-2-carboxyethyltransferase (EC 2.5.1.47, 2.5.1.49, 2.5.1.65, 4.2.99.8), encoded by LMOSLCC2482_0223. KEGG R00897.
- H2O + L-cysteine zwitterion ⇌ H(+) + NH4(+) + pyruvate + hydrogen sulfide in the intracellular. L-Cysteine hydrogen-sulfide-lyase (deaminating; pyruvate-forming) (EC 4.1.99.1, 4.4.1.1, 4.4.1.8), encoded by LMOSLCC2482_1743 or LMOSLCC2482_2373. KEGG R00782.
- H2O + L-cystine zwitterion ⇌ NH4(+) + pyruvate + 3-disulfanyl-L-alanine zwitterion in the intracellular. L-Cystine L-Cysteine-lyase (deaminating) (EC 4.4.1.1, 4.4.1.8), encoded by LMOSLCC2482_1743 or LMOSLCC2482_2373. KEGG R02408.
- H2O + dioxygen + L-methionine zwitterion ⇌ NH4(+) + hydrogen peroxide + 4-methylthio-2-oxobutanoate in the intracellular. L-Methionine:oxygen oxidoreductase (deaminating) (EC 1.4.3.2), encoded by LMOSLCC2482_0294. KEGG R00648.
- H(+) + thioredoxin + trioxidosulfanidosulfate(1-) + O-acetyl-L-homoserine zwitterion ⇌ homocysteine zwitterion + thioredoxin disulfide + acetate + HSO(3)(-) in the intracellular. O-acetyl-L-homoserine acetate-lyase (L-homocysteine forming) (EC 2.5.1.49), encoded by LMOSLCC2482_0597. KEGG R02026.
- L-methionine zwitterion + (6S)-5,6,7,8-tetrahydrofolate ⇌ homocysteine zwitterion + 5-methyltetrahydrofolate(2-) in the intracellular. 5-Methyltetrahydrofolate:L-homocysteine S-methyltransferase (EC 2.1.1.13, 2.1.1.14), encoded by LMOSLCC2482_1742 or LMOSLCC2482_1745. KEGG R00946.
- homocysteine zwitterion + betaine ⇌ N,N-dimethylglycine zwitterion + L-methionine zwitterion in the intracellular. Trimethylaminoacetate:L-homosysteine S-methyltransferase (EC 2.1.1.5), encoded by LMOSLCC2482_1742 or LMOSLCC2482_1745. KEGG R02821.